One subsystem of YL31 (AGStecher/OMM12-Resource), a genome-scale metabolic model of Flavonifractor plautii: 13 reactions and 5 genes.

1. Adenosine:phosphate alpha-D-ribosyltransferase, EC 2.4.2.1
   Phosphate + Adenosine ⇌ Adenine + Ribose 1-phosphate  (cytosol)
   Genes: QQR04340_1 or QQR04485_1

2. Deoxyadenosine:orthophosphate ribosyltransferase, EC 2.4.2.1
   Phosphate + Deoxyadenosine ⇌ Adenine + deoxyribose-1-phosphate  (cytosol)
   Genes: QQR04340_1 or QQR04485_1

3. Deoxyguanosine:orthophosphate ribosyltransferase, EC 2.4.2.1
   Phosphate + Deoxyguanosine ⇌ Guanine + deoxyribose-1-phosphate  (cytosol)
   Genes: QQR04340_1 or QQR04485_1

4. guanosine:phosphate alpha-D-ribosyltransferase, EC 2.4.2.1
   Phosphate + Guanosine ⇌ Ribose 1-phosphate + Guanine  (cytosol)
   Genes: QQR04340_1 or QQR04485_1

5. inosine:phosphate alpha-D-ribosyltransferase, EC 2.4.2.1
   Phosphate + Inosine ⇌ Ribose 1-phosphate + HYXN  (cytosol)
   Genes: QQR04340_1 or QQR04485_1

6. hypoxanthine:NAD+ oxidoreductase, EC 1.17.1.4, 1.1.1.204
   H2O + NAD + HYXN ⇌ H+ + NADH + XAN  (cytosol)
   Genes: (QQR04844_1 or QQR07587_1) and QQR07586_1

7. xanthine:NAD+ oxidoreductase, EC 1.17.1.4, 1.1.1.204
   H2O + NAD + XAN ⇌ H+ + NADH + Urate  (cytosol)
   Genes: (QQR04844_1 or QQR07587_1) and QQR07586_1

8. Deoxyinosine:orthophosphate ribosyltransferase, EC 2.4.2.1
   Phosphate + Deoxyinosine ⇌ HYXN + deoxyribose-1-phosphate  (cytosol)
   Genes: QQR04340_1 or QQR04485_1

9. deoxyuridine:orthophosphate 2-deoxy-D-ribosyltransferase, EC 2.4.2.1
   Phosphate + Deoxyuridine ⇌ Uracil + deoxyribose-1-phosphate  (cytosol)
   Genes: QQR04340_1 or QQR04485_1

10. purine-nucleoside:phosphate ribosyltransferase, EC 2.4.2.1
   Phosphate + Nebularine ⇌ Ribose 1-phosphate + Purine  (cytosol)
   Genes: QQR04340_1 or QQR04485_1

11. N-Ribosylnicotinamide:orthophosphate ribosyltransferase, EC 2.4.2.1
   Phosphate + N-Ribosylnicotinamide → H+ + Ribose 1-phosphate + Nicotinamide  (cytosol)
   Genes: QQR04340_1 or QQR04485_1

12. Nicotinate D-ribonucleoside:orthophosphate ribosyltransferase, EC 2.4.2.1
   Phosphate + Nicotinate D-ribonucleoside → H+ + Ribose 1-phosphate + Niacin  (cytosol)
   Genes: QQR04340_1 or QQR04485_1

13. Xanthosine:orthophosphate ribosyltransferase, EC 2.4.2.1
   Phosphate + Xanthosine → Ribose 1-phosphate + XAN  (cytosol)
   Genes: QQR04340_1 or QQR04485_1

Subsystem: adenosine nucleotides degradation II